Central meta-cleavage pathway of aromatic compound degradation in Escherichia coli K-12
Subsystem of Escherichia coli K12 SEED model (migp11/consistency-analysis), a genome-scale metabolic model of Escherichia coli K-12. It holds 6 reactions and 3 genes.

1. 3-hydroxycinnamate hydroxylase (rxn04602), EC 1.14.13.-
   NADH + O2 + H+ + 3-Coumaric acid -> H2O + NAD + 2,3-dihydroxicinnamic acid  (cytosol)
   Genes: peg.344

2. 2,3-dihydroxycinnamate 1,2-dioxygenase (rxn04603), EC 1.13.11.16
   O2 + 2,3-dihydroxicinnamic acid -> H+ + 2-Hydroxy-6-ketononatrienedioate  (cytosol)
   Genes: peg.345

3. 2-hydroxy-6-ketononotrienedioate hydrolase (rxn04604), EC 3.7.1.-
   H2O + 2-Hydroxy-6-ketononatrienedioate -> H+ + Fumarate + Oxopent-4-enoate  (cytosol)
   Genes: peg.346

4. 3-(3-hydroxy-phenyl)propionate hydroxylase (rxn04601), EC 1.14.13.-
   NADH + O2 + H+ + Dihydro-3-coumaric acid -> H2O + NAD + 2,3-Dihydroxyphenylpropanoate  (cytosol)
   Genes: peg.344

5. 2,3-dihydroxypheylpropionate 1,2-dioxygenase (rxn03038), EC 1.13.11.16
   O2 + 2,3-Dihydroxyphenylpropanoate -> H+ + 2-Hydroxy-6-oxonona-2,4-diene-1,9-dioate  (cytosol)
   Genes: peg.345

6. 2-hydroxy-6-ketonona-2,4-dienedioic acid hydrolase (rxn01895), EC 3.7.1.-
   H2O + 2-Hydroxy-6-oxonona-2,4-diene-1,9-dioate -> Succinate + H+ + Oxopent-4-enoate  (cytosol)
   Genes: peg.346

Genes: peg.346, peg.344, peg.345